One subsystem of AGORA2 Escherichia coli KTE132, a genome-scale metabolic model of Escherichia coli KTE132, version 2.01: 21 reactions and 14 genes.

1. adenosylcobinamide amidohydrolase, EC 3.5.1.90
   adenosyl-cobyric acid + 1-Aminopropan-2-ol <=> Adenosyl cobinamide + H2O  (cytosol)
   Genes: WP_001300506.1

2. Adenosyl cobinamide kinase, EC 2.7.1.156
   Adenosyl cobinamide + ATP => Adenosyl cobinamide phosphate + ADP + H+  (cytosol)
   Genes: A1YI_RS10520 or (A1YI_RS21295 or WP_000951855.1)

3. Adenosyl cobinamide phosphate guanyltransferase, EC 2.7.1.156
   Adenosyl cobinamide phosphate + GTP + H+ => Adenosine-GDP-cobinamide + Diphosphate  (cytosol)
   Genes: 1182716.3.2856_35.peg

4. Adenosylcobalamin 5-phosphate synthase, EC 3.1.3.73
   Adenosine-GDP-cobinamide + N1-(alpha-D-ribosyl)-5,6-dimethylbenzimidazole => Adenosylcobalamin + GMP + H+  (cytosol)
   Genes: 1182716.3.2855_37.peg

5. cob(I)alamin adenosyltransferase, EC 2.5.1.17
   ATP + Cob(I)alamin + H+ <=> Adenosylcobalamin + triphosphate(5-)  (cytosol)

6. Cobinamide adenyltransferase, EC 2.5.1.17
   ATP + Cobinamide + H+ <=> Adenosyl cobinamide + triphosphate(5-)  (cytosol)
   Genes: A1YI_RS14530

7. Adenosyl cobinamide kinase (GTP), EC 2.7.1.156
   Adenosyl cobinamide + GTP => Adenosyl cobinamide phosphate + GDP + H+  (cytosol)
   Genes: A1YI_RS10520 or (A1YI_RS21295 or WP_000951855.1)

8. adenosylcobinamide-phosphate synthase, EC 6.3.1.10
   adenosyl-cobyric acid + 1-Aminopropan-2-ol + ATP => Adenosyl cobinamide + ADP + H+ + phosphate  (cytosol)
   Genes: 1182716.3.1714.peg

9. adenosylcobinamide-phosphate synthase, EC 6.3.1.10
   adenosyl-cobyric acid + D-1-Aminopropan-2-ol O-phosphate + ATP => Adenosyl cobinamide phosphate + ADP + H+ + phosphate  (cytosol)
   Genes: 1182716.3.1714.peg

10. precorrin-4 C11-methyltransferase, EC 2.1.1.133
   S-Adenosyl-L-methionine + cobalt-precorrin 4 => S-Adenosyl-L-homocysteine + cobalt-precorrin 5 + H+  (cytosol)

11. S adenosyl L methionine precorrin 1 C methyltransferase
   S-Adenosyl-L-methionine + Precorrin 1 <=> S-Adenosyl-L-homocysteine + dihydrosirohydrochlorin  (cytosol)
   Genes: A1YI_RS03125

12. S adenosyl L methionine uroporphyrinogen III C methyltransferase
   S-Adenosyl-L-methionine + Uroporphyrinogen III <=> S-Adenosyl-L-homocysteine + H+ + Precorrin 1  (cytosol)
   Genes: A1YI_RS03125

13. sirohydrochlorin dehydrogenase (NAD), EC 1.3.1.76, 2.1.1.107
   dihydrosirohydrochlorin + NAD+ => H+ + NADH + sirohydrochlorin  (cytosol)
   Genes: 1182716.3.4439_1.peg or 1182716.3.4439_1.peg

14. sirohydrochlorin ferrochelatase, EC 2.1.1.107, 1.3.1.76, 4.99.1.4
   Fe2+ + sirohydrochlorin => 3 H+ + Siroheme  (cytosol)
   Genes: A1YI_RS03125

15. precorrin-5 C1-methyltransferase, EC 2.1.1.-
   S-Adenosyl-L-methionine + cobalt-precorrin 5 + H2O => Acetaldehyde + S-Adenosyl-L-homocysteine + cobalt-precorrin 6 + H+  (cytosol)

16. Oxygen Independent coproporphyrinogen-III oxidase, EC 1.3.99.22
   2 S-Adenosyl-L-methionine + Coproporphyrinogen III => 2 CO2 + 2 5-Deoxyadenosine + 2 L-methionine + Protoporphyrinogen IX  (cytosol)
   Genes: A1YI_RS00550

17. protoporphyrinogen oxidase (anaerobic), EC 1.3.3.4
   3 Fumarate + Protoporphyrinogen IX => Protoporphyrin + 3 Succinate  (cytosol)
   Genes: A1YI_RS00630

18. cob(II)yrinic acid a,c-diamide reductase, EC 1.16.8.1
   2 Cob(II)yrinate a,c diamide + NADH => 2 Cob(I)yrinate a,c diamide + H+ + NAD+  (cytosol)

19. cob(I)yrinic acid a,c-diamide adenosyltransferase, EC 2.5.1.17
   ATP + Cob(I)yrinate a,c diamide + H+ => Adenosyl cobyrinate diamide + triphosphate(5-)  (cytosol)
   Genes: 1182716.3.2017_31.peg

20. L threonine kinase, EC 2.7.1.177
   ATP + L-threonine => ADP + H+ + L-Threonine O-3-phosphate  (cytosol)

21. alpha-ribazole 5-phosphate phosphatase, EC 3.1.3.-
   N1-(5-Phospho-alpha-D-ribosyl)-5,6-dimethylbenzimidazole + H2O => phosphate + N1-(alpha-D-ribosyl)-5,6-dimethylbenzimidazole  (cytosol)
   Genes: A1YI_RS18595

Genes: 1182716.3.2856_35.peg, WP_001300506.1, 1182716.3.1714.peg, A1YI_RS10520, A1YI_RS21295, WP_000951855.1, 1182716.3.2855_37.peg, A1YI_RS14530, A1YI_RS00550, 1182716.3.2017_31.peg, A1YI_RS03125, A1YI_RS00630, A1YI_RS18595, 1182716.3.4439_1.peg

Subsystem: Vitamin B12 metabolism